One subsystem of AGORA2 Enterococcus faecalis UAA943, a genome-scale metabolic model of Enterococcus faecalis UAA943, version 2.01: 173 reactions and 181 genes (part 2 of 2).

reaction | equation | compartment | EC | gene rule | PMID
Glycyl-L-phenylalanine transport via ABC system | ATP [cytosol] + Glycylphenylalanine [extracellular space] + H2O [cytosol] => ADP [cytosol] + Glycylphenylalanine [cytosol] + H+ [cytosol] + phosphate [cytosol] | several | - | (SCU_RS16580 or SCU_RS06915) or (SCU_RS06905 or SCU_RS16570) or (SCU_RS16585 or SCU_RS06910) or (SCU_RS06485 or SCU_RS12150 or SCU_RS06890 or SCU_RS15115 or SCU_RS16325 or SCU_RS03975 or SCU_RS16565 or SCU_RS16485 or SCU_RS17490 or SCU_RS08430 or SCU_RS10520) | -
Glycyl-L-proline transport via ABC system | ATP [cytosol] + Glycylproline [extracellular space] + H2O [cytosol] => ADP [cytosol] + Glycylproline [cytosol] + H+ [cytosol] + phosphate [cytosol] | several | - | (SCU_RS16580 or SCU_RS06915) or (SCU_RS06905 or SCU_RS16570) or (SCU_RS16585 or SCU_RS06910) or (SCU_RS06485 or SCU_RS06890 or SCU_RS12150 or SCU_RS15115 or SCU_RS16325 or SCU_RS03975 or SCU_RS16565 or SCU_RS17490 or SCU_RS16485 or SCU_RS08430 or SCU_RS10520) | -
Glycyl-L-tyrosine transport via ABC system | ATP [cytosol] + Glycyl-L-tyrosine [extracellular space] + H2O [cytosol] => ADP [cytosol] + Glycyl-L-tyrosine [cytosol] + H+ [cytosol] + phosphate [cytosol] | several | - | (SCU_RS16580 or SCU_RS06915) or (SCU_RS16570 or SCU_RS06905) or (SCU_RS06910 or SCU_RS16585) or (SCU_RS10520 or SCU_RS08430 or SCU_RS16485 or SCU_RS17490 or SCU_RS16565 or SCU_RS03975 or SCU_RS16325 or SCU_RS15115 or SCU_RS12150 or SCU_RS06890 or SCU_RS06485) | -
Glycine Reversible Transport via Proton Symport | Glycine [extracellular space] + H+ [extracellular space] <=> Glycine [cytosol] + H+ [cytosol] | several | - | 1157377.3.1077_7.peg | -
guanine transport in via proton symport | Guanine [extracellular space] + H+ [extracellular space] => Guanine [cytosol] + H+ [cytosol] | several | - | - | -
H2O Transport via Diffusion | H2O [extracellular space] <=> H2O [cytosol] | several | - | - | -
Heme transport via ABC system | ATP [cytosol] + H2O [cytosol] + Protoheme [extracellular space] => ADP [cytosol] + H+ [cytosol] + Protoheme [cytosol] + phosphate [cytosol] | several | 3.6.3.41 | - | -
Mercury (Hg+2) ABC transporter | ATP [cytosol] + H2O [cytosol] + Hg2+ [cytosol] => ADP [cytosol] + H+ [cytosol] + Hg2+ [extracellular space] + phosphate [cytosol] | several | - | SCU_RS17690 or SCU_RS06260 or SCU_RS10320 or SCU_RS06740 or SCU_RS14655 | -
L-histidine reversible transport via proton symport | H+ [extracellular space] + L-histidine [extracellular space] <=> H+ [cytosol] + L-histidine [cytosol] | several | - | - | -
Hydroxymethylpyrimidine transport via ABC | 4-Amino-5-hydroxymethyl-2-methylpyrimidine [extracellular space] + ATP [cytosol] + H2O [cytosol] => 4-Amino-5-hydroxymethyl-2-methylpyrimidine [cytosol] + ADP [cytosol] + H+ [cytosol] + phosphate [cytosol] | several | - | 1157377.3.2356_29.peg or 1157377.3.2357_26.peg | -
Hypoxanthine Transport | Hypoxanthine [extracellular space] <=> Hypoxanthine [cytosol] | several | - | SCU_RS15915 or SCU_RS07885 | -
L-isoleucine reversible transport via proton symport | H+ [extracellular space] + L-isoleucine [extracellular space] <=> H+ [cytosol] + L-isoleucine [cytosol] | several | - | SCU_RS04625 | -
lactose transport via ABC system (import) | ATP [cytosol] + H2O [cytosol] + Lactose [extracellular space] => ADP [cytosol] + H+ [cytosol] + Lactose [cytosol] + phosphate [cytosol] | several | - | - | -
L-leucine reversible transport via proton symport | H+ [extracellular space] + L-leucine [extracellular space] <=> H+ [cytosol] + L-leucine [cytosol] | several | - | SCU_RS04625 | -
L-lysine reversible transport via proton symport | H+ [extracellular space] + L-lysine [extracellular space] <=> H+ [cytosol] + L-lysine [cytosol] | several | - | 1157377.3.255_25.peg or 1157377.3.256_27.peg | -
L-Lactate Reversible Transport via Proton Symport | H+ [extracellular space] + L-lactate [extracellular space] <=> H+ [cytosol] + L-lactate [cytosol] | several | - | - | -
maltohexaose transport via ABC system | ATP [cytosol] + H2O [cytosol] + Maltohexaose [extracellular space] => ADP [cytosol] + H+ [cytosol] + Maltohexaose [cytosol] + phosphate [cytosol] | several | - | SCU_RS10050 or SCU_RS10045 or SCU_RS10055 | -
Maltotriose transport via ABC system | ATP [cytosol] + H2O [cytosol] + maltotriose [extracellular space] => ADP [cytosol] + H+ [cytosol] + maltotriose [cytosol] + phosphate [cytosol] | several | 3.6.3 | SCU_RS10055 and SCU_RS10045 and unknown gene and SCU_RS10050 | -
maltose transport via ABC system | ATP [cytosol] + H2O [cytosol] + Maltose [extracellular space] => ADP [cytosol] + H+ [cytosol] + Maltose [cytosol] + phosphate [cytosol] | several | 3.6.3.19 | (SCU_RS13430 and SCU_RS13435 and SCU_RS13440) or SCU_RS07045 or (SCU_RS10055 and SCU_RS10045 and SCU_RS10050) | -
maltose transport via PEP:Pyr PTS | Maltose [extracellular space] + Phosphoenolpyruvate [cytosol] => Maltose 6-phosphate [cytosol] + Pyruvate [cytosol] | several | - | (SCU_RS03820 or SCU_RS07170) and SCU_RS06035 and (SCU_RS07170 or SCU_RS03820) and unknown gene | -
L-malate reversible transport via proton symport | H+ [extracellular space] + L-malate [extracellular space] <=> H+ [cytosol] + L-malate [cytosol] | several | - | - | -
mannose transport via ABC transporter | ATP [cytosol] + H2O [cytosol] + D-Mannose [extracellular space] => ADP [cytosol] + H+ [cytosol] + D-Mannose [cytosol] + phosphate [cytosol] | several | - | - | -
D-mannose transport via PEP:Pyr PTS | D-Mannose [extracellular space] + Phosphoenolpyruvate [cytosol] => D-Mannose 6-phosphate [cytosol] + Pyruvate [cytosol] | several | - | (SCU_RS16270 or SCU_RS12700 or SCU_RS17095 or SCU_RS03795) or ((SCU_RS12705 or SCU_RS16275 or SCU_RS17090 or SCU_RS03790) and SCU_RS06035 and (SCU_RS03785 or SCU_RS16280 or SCU_RS03780 or SCU_RS05415 or SCU_RS12710) and unknown gene and (SCU_RS16290 or SCU_RS03785 or SCU_RS12715)) | -
L-methionyl-L-alanine transport via ABC system | ATP [cytosol] + H2O [cytosol] + L-methionyl-L-alanine [extracellular space] => ADP [cytosol] + H+ [cytosol] + L-methionyl-L-alanine [cytosol] + phosphate [cytosol] | several | - | (SCU_RS16580 or SCU_RS06915) or (SCU_RS06905 or SCU_RS16570) or (SCU_RS06910 or SCU_RS16585) or (SCU_RS16485 or SCU_RS17490 or SCU_RS16565 or SCU_RS03975 or SCU_RS10520 or SCU_RS08430 or SCU_RS06485 or SCU_RS15115 or SCU_RS16325 or SCU_RS12150 or SCU_RS06890) | -
D-methionine transport via ABC system | ATP [cytosol] + H2O [cytosol] + D-Methionine [extracellular space] => ADP [cytosol] + H+ [cytosol] + D-Methionine [cytosol] + phosphate [cytosol] | several | - | (SCU_RS13045 or SCU_RS14230) and (SCU_RS14225 or SCU_RS17020 or SCU_RS13040) and unknown gene | -
L-methionine S-oxide transport via ABC system | ATP [cytosol] + H2O [cytosol] + L-Methionine Sulfoxide [extracellular space] => ADP [cytosol] + H+ [cytosol] + L-Methionine Sulfoxide [cytosol] + phosphate [cytosol] | several | - | unknown gene and (SCU_RS17020 or SCU_RS13040 or SCU_RS14225) and (SCU_RS14230 or SCU_RS13045) | -
L-methionine R-oxide transport via ABC system | ATP [cytosol] + H2O [cytosol] + L-methionine-R-sulfoxide [extracellular space] => ADP [cytosol] + H+ [cytosol] + L-methionine-R-sulfoxide [cytosol] + phosphate [cytosol] | several | - | unknown gene and (SCU_RS13040 or SCU_RS17020 or SCU_RS14225) and (SCU_RS14230 or SCU_RS13045) | -
L-methionine transport via ABC system | ATP [cytosol] + H2O [cytosol] + L-methionine [extracellular space] => ADP [cytosol] + H+ [cytosol] + L-methionine [cytosol] + phosphate [cytosol] | several | - | 1157377.3.1074_23.peg or 1157377.3.1907_25.peg or 1157377.3.1916_28.peg or 1157377.3.1917_27.peg or 1157377.3.1918_26.peg or 1157377.3.2140_25.peg or 1157377.3.2141_24.peg or 1157377.3.2684_25.peg or 1157377.3.2686_23.peg | -
Menaquinone Secretion/ Uptake (Menaquinone 8) | Menaquinone 8 [cytosol] <=> Menaquinone 8 [extracellular space] | several | - | - | -
mannitol transport via PEP:Pyr PTS | D-Mannitol [extracellular space] + Phosphoenolpyruvate [cytosol] => D-Mannitol 1-phosphate [cytosol] + Pyruvate [cytosol] | several | - | unknown gene and (SCU_RS05230 or SCU_RS05250) and (SCU_RS05255 or SCU_RS05240) and (SCU_RS05230 or SCU_RS05250) and SCU_RS06035 | -
manganese transport via ABC system | ATP [cytosol] + H2O [cytosol] + Mn2+ [extracellular space] => ADP [cytosol] + H+ [cytosol] + Mn2+ [cytosol] + phosphate [cytosol] | several | 3.6.3.35 | unknown gene and SCU_RS13010 and SCU_RS13020 and SCU_RS13015 | -
manganese transport in via proton symport | H+ [extracellular space] + Mn2+ [extracellular space] => H+ [cytosol] + Mn2+ [cytosol] | several | - | SCU_RS08070 or SCU_RS12475 | -
Menaquinone 7 secretion | Menaquinone 7 [cytosol] => Menaquinone 7 [extracellular space] | several | - | - | -
Transport of Thf, Extracellular | 5-Methyltetrahydrofolate [cytosol] => 5-Methyltetrahydrofolate [extracellular space] | several | - | - | -
Nicotinic acid transport in via ABC transporter | ATP [cytosol] + H2O [cytosol] + Nicotinate [extracellular space] => ADP [cytosol] + H+ [cytosol] + Nicotinate [cytosol] + phosphate [cytosol] | several | - | 1157377.3.723.peg | -
Sodium Proton Antiporter (H:Na Is 1:1) | H+ [extracellular space] + Sodium [cytosol] <=> H+ [cytosol] + Sodium [extracellular space] | several | - | (SCU_RS04970 or SCU_RS10835) or (unknown gene and (SCU_RS10835 or SCU_RS04970)) | -
Transport of Ammonium ion | Ammonium [extracellular space] <=> Ammonium [cytosol] | several | 3.2.1.18 | - | -
NMN permease | NMN [extracellular space] => NMN [cytosol] | several | - | 1157377.3.546_8.peg | -
O2 transport in via diffusion | O2 [extracellular space] => O2 [cytosol] | several | - | - | -
Lead (Pb+2) ABC transporter | ATP [cytosol] + H2O [cytosol] + Lead [cytosol] => ADP [cytosol] + H+ [cytosol] + Lead [extracellular space] + phosphate [cytosol] | several | - | SCU_RS14655 or SCU_RS06740 or SCU_RS06260 or SCU_RS10320 or SCU_RS17690 | -
pimelate transport via diffusion, reversible | Pimelate [extracellular space] <=> Pimelate [cytosol] | several | - | - | -
phosphate transport via ABC system | ATP [cytosol] + H2O [cytosol] + phosphate [extracellular space] => ADP [cytosol] + H+ [cytosol] + 2 phosphate [cytosol] | several | 3.6.3.27 | (SCU_RS11445 or SCU_RS12005) and SCU_RS12000 and SCU_RS11995 and (SCU_RS11985 or SCU_RS11990) | -
Transport of Orthophosphate | H+ [extracellular space] + phosphate [extracellular space] <=> H+ [cytosol] + phosphate [cytosol] | several | 3.2.1.18 | SCU_RS13985 | -
Pantothenate transport via ECF transporter | ATP [cytosol] + H2O [cytosol] + (R)-Pantothenate [extracellular space] => ADP [cytosol] + H+ [cytosol] + phosphate [cytosol] + (R)-Pantothenate [cytosol] | several | - | - | -
Diphosphate export via proton symport | H+ [cytosol] + Diphosphate [cytosol] => H+ [extracellular space] + Diphosphate [extracellular space] | several | - | SCU_RS13985 | -
L-proline transport via ABC system | ATP [cytosol] + H2O [cytosol] + L-proline [extracellular space] => ADP [cytosol] + H+ [cytosol] + phosphate [cytosol] + L-proline [cytosol] | several | - | SCU_RS05765 or SCU_RS05770 | -
Putrescine-ABC transport | ATP [cytosol] + H2O [cytosol] + Putrescine [extracellular space] => ADP [cytosol] + H+ [cytosol] + phosphate [cytosol] + Putrescine [cytosol] | several | 3.6.3.31 | (SCU_RS13210 or SCU_RS14765 or SCU_RS09445) and unknown gene and (SCU_RS14770 or SCU_RS09435) and (SCU_RS09430 or SCU_RS14775) and unknown genes and (SCU_RS09440 or SCU_RS14780) | -
Pyridoxamine transport via ECF transporter | ATP [cytosol] + H2O [cytosol] + Pyridoxamine [extracellular space] => ADP [cytosol] + H+ [cytosol] + phosphate [cytosol] + Pyridoxamine [cytosol] | several | - | - | -
Pyridoxine transport via ECF transporter | ATP [cytosol] + H2O [cytosol] + Pyridoxine [extracellular space] => ADP [cytosol] + H+ [cytosol] + phosphate [cytosol] + Pyridoxine [cytosol] | several | - | - | -
Pyridoxal transport via ECF transporter | ATP [cytosol] + H2O [cytosol] + Pyridoxal [extracellular space] => ADP [cytosol] + H+ [cytosol] + phosphate [cytosol] + Pyridoxal [cytosol] | several | - | - | -
Ubiquinone-8 uptake via ABC transporter | ATP [cytosol] + H2O [cytosol] + Ubiquinone-8 [extracellular space] => ADP [cytosol] + H+ [cytosol] + phosphate [cytosol] + Ubiquinone-8 [cytosol] | several | - | - | -
beta-glucuronidase reaction product export R406 | R406 [cytosol] => R406 [extracellular space] | several | - | - | -
R788 (Fostamatinib) transport in via proton symport | H+ [extracellular space] + R788 (Fostamatinib) [extracellular space] => H+ [cytosol] + R788 (Fostamatinib) [cytosol] | several | - | - | -
riboflavin transport in via proton symport | H+ [extracellular space] + Riboflavin [extracellular space] => H+ [cytosol] + Riboflavin [cytosol] | several | - | SCU_RS10675 | -
Postulated Transport Reaction | Riboflavin [extracellular space] <=> Riboflavin [cytosol] | several | - | 1157377.3.1336.peg | -
salicin transport via PEP:Pyr PTS | Phosphoenolpyruvate [cytosol] + Salicin [extracellular space] => Pyruvate [cytosol] + Salicin 6-phosphate [cytosol] | several | - | SCU_RS06035 and (SCU_RS14535 or SCU_RS10985 or SCU_RS04850) and (SCU_RS10985 or SCU_RS04850 or SCU_RS14535) and (SCU_RS04850 or SCU_RS10985 or SCU_RS14535) and unknown gene | -
D sorbitol transport via PEPPyr PTS | Phosphoenolpyruvate [cytosol] + D-glucitol [extracellular space] => Pyruvate [cytosol] + D-Sorbitol 6-phosphate [cytosol] | several | - | SCU_RS03460 and SCU_RS06035 and SCU_RS03455 and SCU_RS03450 and unknown gene | -
L-serine reversible transport via proton symport | H+ [extracellular space] + L-serine [extracellular space] <=> H+ [cytosol] + L-serine [cytosol] | several | - | - | -
sulfate transport in via proton symport | H+ [extracellular space] + sulfate [extracellular space] <=> H+ [cytosol] + sulfate [cytosol] | several | - | SCU_RS16145 or SCU_RS06960 | -
spermidine transport via ABC system | ATP [cytosol] + H2O [cytosol] + Spermidine [extracellular space] => ADP [cytosol] + H+ [cytosol] + phosphate [cytosol] + Spermidine [cytosol] | several | 3.6.3.31 | (SCU_RS09440 or SCU_RS14780) and unknown genes and (SCU_RS14765 or SCU_RS09445 or SCU_RS13210) and unknown gene and (SCU_RS09435 or SCU_RS14770) and (SCU_RS14775 or SCU_RS09430) | -
succinate transport via proton symport | H+ [extracellular space] + Succinate [extracellular space] <=> H+ [cytosol] + Succinate [cytosol] | several | - | - | -
sucrose transport via PEP:Pyr PTS | Phosphoenolpyruvate [cytosol] + Sucrose [extracellular space] => Pyruvate [cytosol] + Sucrose 6-phosphate [cytosol] | several | 2.7.1.69 | unknown gene and SCU_RS06035 and (SCU_RS10955 or SCU_RS13950) and (SCU_RS10955 or SCU_RS13950) | -
Tetrahydrofolate secretion | 5,6,7,8-Tetrahydrofolate [cytosol] => 5,6,7,8-Tetrahydrofolate [extracellular space] | several | - | - | -
thiamine transport via ABC system | ATP [cytosol] + H2O [cytosol] + Thiamin [extracellular space] => ADP [cytosol] + H+ [cytosol] + phosphate [cytosol] + Thiamin [cytosol] | several | - | 1157377.3.2548.peg | -
Thiamine Transport in via Proton Antiport | H+ [cytosol] + Thiamin [extracellular space] <=> H+ [extracellular space] + Thiamin [cytosol] | several | - | SCU_RS17325 | -
L-threonine reversible transport via proton symport | H+ [extracellular space] + L-threonine [extracellular space] <=> H+ [cytosol] + L-threonine [cytosol] | several | - | - | -
Trimethylamine N-oxide transport via proton symport, reversible | H+ [extracellular space] + Trimethylamine N-oxide [extracellular space] <=> H+ [cytosol] + Trimethylamine N-oxide [cytosol] | several | - | - | -
Trimethylamine transport via proton symport, reversible | H+ [extracellular space] + trimethylamine [extracellular space] <=> H+ [cytosol] + trimethylamine [cytosol] | several | - | - | -
trehalose transport via PEP:Pyr PTS | Phosphoenolpyruvate [cytosol] + Trehalose [extracellular space] => Pyruvate [cytosol] + alpha,alpha-Trehalose 6-phosphate [cytosol] | several | 2.7.1.69 | SCU_RS13390 and SCU_RS06035 and unknown gene and SCU_RS13390 | -
L-tryptophan reversible transport via proton symport | H+ [extracellular space] + L-tryptophan [extracellular space] <=> H+ [cytosol] + L-tryptophan [cytosol] | several | - | - | -
Tyramine transport in via proton symport reversible | H+ [extracellular space] + Tyramine [extracellular space] <=> H+ [cytosol] + Tyramine [cytosol] | several | - | - | -
L-tyrosine reversible transport via proton symport | H+ [extracellular space] + L-tyrosine [extracellular space] <=> H+ [cytosol] + L-tyrosine [cytosol] | several | - | 1157377.3.428.peg | -
uracil transport in via proton symport | H+ [extracellular space] + uracil [extracellular space] => H+ [cytosol] + uracil [cytosol] | several | - | SCU_RS17325 or SCU_RS11520 | -
L-valine reversible transport via proton symport | H+ [extracellular space] + L-valine [extracellular space] <=> H+ [cytosol] + L-valine [cytosol] | several | - | SCU_RS04625 | -
xanthine transport in via proton symport | H+ [extracellular space] + Xanthine [extracellular space] => H+ [cytosol] + Xanthine [cytosol] | several | - | 1157377.3.2024.peg | -
zinc transport via ABC system | ATP [cytosol] + H2O [cytosol] + Zinc [extracellular space] => ADP [cytosol] + H+ [cytosol] + phosphate [cytosol] + Zinc [cytosol] | several | 3.6.3.5 | SCU_RS03945 and SCU_RS03940 and SCU_RS03950 | -
Major Facilitator (Mfs) Tcdb:2.A.18.6.3 | L-glutamate [extracellular space] + Sodium [extracellular space] => L-glutamate [cytosol] + Sodium [cytosol] | several | - | SCU_RS05140 | -
Major Facilitator(MFS) TCDB:2.A.1.14.6 | Chloride [extracellular space] <=> Chloride [cytosol] | several | - | SCU_RS16160 | -
7-Aminoclonazepam transport, reversible, hypothetical reaction | 7-Aminoclonazepam [extracellular space] <=> 7-Aminoclonazepam [cytosol] | several | - | - | -
7-Amino Nitrozepam transport, reversible, hypothetical reaction | 7-Amino Nitrozepam [extracellular space] <=> 7-Amino Nitrozepam [cytosol] | several | - | - | -
Chloramphenicol transport, reversible, hypothetical reaction | Chloramphenicol [extracellular space] <=> Chloramphenicol [cytosol] | several | - | - | -
Clonazepam transport, reversible, hypothetical reaction | Clonazepam [extracellular space] <=> Clonazepam [cytosol] | several | - | - | -
Nitrosochloramphenicol transport, reversible, hypothetical reaction | Nitrosochloramphenicol [extracellular space] <=> Nitrosochloramphenicol [cytosol] | several | - | - | -
Nitrazepam transport, reversible, hypothetical reaction | Nitrazepam, Benzalin, Neozepam [extracellular space] <=> Nitrazepam, Benzalin, Neozepam [cytosol] | several | - | - | -
Copper transport via ABC system | ATP [cytosol] + Cu2+ [extracellular space] + H2O [cytosol] => ADP [cytosol] + Cu2+ [cytosol] + H+ [cytosol] + phosphate [cytosol] | several | 3.6.3.4 | SCU_RS14655 or SCU_RS06740 or SCU_RS10320 or SCU_RS06260 or SCU_RS04980 or SCU_RS17690 | -
Copper export via ATPase | ATP [cytosol] + Cu2+ [cytosol] + H2O [cytosol] => ADP [cytosol] + Cu2+ [extracellular space] + H+ [cytosol] + phosphate [cytosol] | several | 3.6.3, 3.6.3.4 | SCU_RS17690 or SCU_RS04980 or SCU_RS06260 or SCU_RS10320 or SCU_RS06740 or SCU_RS14655 | -
potassium transport via uniport reversible (facilitated diffusion) | potassium [extracellular space] <=> potassium [cytosol] | several | - | - | -
potassium proton antiporter irreversible | H+ [extracellular space] + potassium [cytosol] => H+ [cytosol] + potassium [extracellular space] | several | - | SCU_RS04965 or SCU_RS15795 | -
magnesium transport via ABC system | ATP [cytosol] + H2O [cytosol] + magnesium [extracellular space] => ADP [cytosol] + H+ [cytosol] + magnesium [cytosol] + phosphate [cytosol] | several | 3.6.3.2 | - | -
magnesium transport in/out via permease (no H+) | magnesium [cytosol] <=> magnesium [extracellular space] | several | - | SCU_RS07600 | -
D-ribose transport out via ABC system | ATP [cytosol] + H2O [cytosol] + D-ribose [cytosol] => ADP [cytosol] + H+ [cytosol] + phosphate [cytosol] + D-ribose [extracellular space] | several | - | unknown genes and SCU_RS15940 and unknown gene | -
D-ribose transport via ABC system | ATP [cytosol] + H2O [cytosol] + D-ribose [extracellular space] => ADP [cytosol] + H+ [cytosol] + phosphate [cytosol] + D-ribose [cytosol] | several | 3.6.3.17 | (unknown gene and SCU_RS15940 and unknown genes or SCU_RS15935 | -

Subsystem: Transport, extracellular